Methionine and cysteine metabolism in Klebsiella pneumoniae subsp pneumoniae KPNIH21
Subsystem of AGORA2 Klebsiella pneumoniae subsp pneumoniae KPNIH21, a genome-scale metabolic model of Klebsiella pneumoniae subsp pneumoniae KPNIH21, version 2.01. It holds 36 reactions and 52 genes.
Reactions are grouped by the subsystem they have in other AGORA2 strains.

1. 2-Hydroxy-3-keto-5-methylthiopentenyl-1-phosphate isomerase (HKMPPI), EC 5.3.2.5
   2-Hydroxy-3-keto-5-methylthiopentenyl-1-phosphate -> 2,3-diketo-5-methylthio-1-phosphopentane  (cytoplasm)
   Genes: KPNIH21_RS26860

2. Acireductone Synthase (Homo Sapiens) (DKMPPD3)
   2,3-diketo-5-methylthio-1-phosphopentane + Water -> 1,2-Dihydroxy-5-(Methylthio)Pent-1-En-3-One + proton + hydrogenphosphate  (cytoplasm)
   Genes: KPNIH21_RS26860

3. Acireductone Dixoygenase 1 (Homo Sapiens) (DKMPPD2)
   1,2-Dihydroxy-5-(Methylthio)Pent-1-En-3-One + O2 -> 2-keto-4-methylthiobutyrate + Formate + proton  (cytoplasm)
   Genes: KPNIH21_RS26855 or WP_002894357.1

4. 2-keto-4-methylthiobutyrate transamination (UNK3), EC 2.6.1.5, 2.6.1.57
   2-keto-4-methylthiobutyrate + L-glutamate -> 2-Oxoglutarate + L-methionine  (cytoplasm)
   Genes: KPNIH21_RS26865

5. Cysteine Transaminase (CYSTA), EC 2.6.1.1, 2.6.1.3
   2-Oxoglutarate + L-cysteine <-> L-glutamate + 3-mercaptopyruvate  (cytoplasm)
   Genes: WP_002883310.1

6. 3-Mercaptopyruvate:Cyanide Sulfurtransferase (HMR_6515), EC 2.8.1.2
   3-mercaptopyruvate + Sulfite -> Pyruvate + thiosulfate(2-)  (cytoplasm)
   Genes: WP_002895580.1 or KPNIH21_RS27600

7. 3-sulfolactate bisulfite-lyase (SLBSL)
   3-Sulfolactate <-> proton + Pyruvate + Sulfite  (cytoplasm)
   Genes: WP_002907764.1 or KPNIH21_RS24555

8. cysteine synthase (Thiosulfate) (CYSS3r), EC 2.5.1.47
   O-Acetyl-L-serine + Reduced thioredoxin + thiosulfate(2-) <-> Acetate + L-cysteine + proton + Sulfite + Oxidized thioredoxin  (cytoplasm)
   Genes: WP_002891871.1 or KPNIH21_RS14585

9. Cysteine Desulfhydrase (CYSDS), EC 4.4.1.1
   L-cysteine + Water -> Hydrogen sulfide + Ammonium + Pyruvate  (cytoplasm)
   Genes: KPNIH21_RS06455 or WP_002882943.1 or WP_004150915.1 or WP_004149836.1 or KPNIH21_RS06370

10. cysteine synthase (CYSS), EC 2.5.1.47
   O-Acetyl-L-serine + Hydrogen sulfide -> Acetate + L-cysteine + proton  (cytoplasm)
   Genes: KPNIH21_RS14585 or WP_002891871.1 or KPNIH21_RS14540 or WP_004151996.1

11. O-Acetyl-L-homoserine succinate-lyase (adding cysteine) (METB1), EC 2.5.1.48
   O-Acetyl-L-homoserine + L-cysteine -> Acetate + L-cystathionine + proton  (cytoplasm)
   Genes: KPNIH21_RS04340

12. Cystathionine G-Lyase (CYSTGL), EC 4.4.1.1
   L-cystathionine + Water -> 2-Oxobutanoate + L-cysteine + Ammonium  (cytoplasm)
   Genes: KPNIH21_RS06455

13. O-succinylhomoserine lyase (elimination), reversible (SHSL4r), EC 4.2.99.9
   Water + O-Succinyl-L-homoserine <-> 2-Oxobutanoate + proton + Ammonium + Succinate  (cytoplasm)
   Genes: KPNIH21_RS04340

14. O-succinylhomoserine lyase reversible (SHSL1r), EC 4.2.99.9
   L-cysteine + O-Succinyl-L-homoserine <-> L-cystathionine + proton + Succinate  (cytoplasm)
   Genes: KPNIH21_RS04340

15. cystathionine b-lyase (CYSTL), EC 4.4.1.8
   L-cystathionine + Water -> L-homocysteine + Ammonium + Pyruvate  (cytoplasm)
   Genes: WP_002882943.1 or WP_004150915.1 or WP_004149836.1 or KPNIH21_RS06370

16. Adenosylhomocysteinase (AHC), EC 3.3.1.1
   S-Adenosyl-L-homocysteine + Water <-> Adenosine + L-homocysteine  (cytoplasm)
   Genes: WP_004151492.1 or KPNIH21_RS09255 or WP_002893884.1 or KPNIH21_RS12635 or WP_002890202.1

17. Cystathionine Beta-Synthase (CYSTS), EC 4.2.1.22
   L-homocysteine + L-serine -> L-cystathionine + Water  (cytoplasm)
   Genes: KPNIH21_RS06460 or WP_004150913.1 or WP_004150913.1 or KPNIH21_RS06460

18. homocysteine S-methyltransferase (HCYSMT), EC 2.1.1.10
   S-Adenosyl-L-methionine + L-homocysteine -> S-Adenosyl-L-homocysteine + proton + L-methionine  (cytoplasm)
   Genes: WP_004144601.1 or KPNIH21_RS12675

19. Methyltransferase (5MTHCYST), EC 2.1.1.-
   5 Methyltetrahydropteroyltri L glutamate + S-Adenosyl-L-homocysteine + proton <-> S-Adenosyl-L-methionine + Tetrahydropteroyltri L glutamate  (cytoplasm)
   Genes: WP_002909005.1 or KPNIH21_RS08075 or KPNIH21_RS15680

20. S-adenosyl-L-methionine:(S)-coclaurine-N-methyltransferase (AMETCMT)
   S-Adenosyl-L-methionine + (S)-Coclaurine <-> S-Adenosyl-L-homocysteine + proton + (S)-N-Methylcoclaurine  (cytoplasm)
   Genes: WP_004151628.1 or KPNIH21_RS19215

21. S-adenosylhomocysteine nucleosidase reversible (AHCYSNS_r), EC 3.2.2.9
   S-Adenosyl-L-homocysteine + Water <-> Adenine + S-Ribosyl-L-homocysteine  (cytoplasm)
   Genes: KPNIH21_RS11005 and KPNIH21_RS11005

22. S-ribosylhomocysteine cleavage enzyme (RHCCE), EC 4.4.1.21
   S-Ribosyl-L-homocysteine -> 4,5-dihydroxy-2,3-pentanedione + L-homocysteine  (cytoplasm)
   Genes: WP_002914351.1 or KPNIH21_RS20875

23. Homocysteine Methyltransferase (HCYSMT2), EC 2.1.1.10
   L-homocysteine + S-Methyl-L-methionine -> proton + 2 L-methionine  (cytoplasm)
   Genes: WP_004144601.1 or KPNIH21_RS12675

24. Methionine Adenosyltransferase (METAT), EC 2.5.1.6
   ATP + Water + L-methionine -> S-Adenosyl-L-methionine + hydrogenphosphate + Diphosphate  (cytoplasm)
   Genes: KPNIH21_RS08695

25. S-adenosyl-L-methionine:S-adenosyl-L-methionine 3-amino-3-carboxypropyltransferase (AMTH3A3CPT)
   3 S-Adenosyl-L-methionine <-> 3 5-Methylthioadenosine + 4 proton + Nicotianamine  (cytoplasm)
   Genes: WP_002891871.1 or KPNIH21_RS14585

26. methionine g lyase (METGL), EC 4.4.1.11
   Water + L-methionine -> 2-Oxobutanoate + Methanethiol + Ammonium  (cytoplasm)
   Genes: KPNIH21_RS08900

27. L-methionine methanethiol-lyase (METML)
   L-methionine <-> 2-Aminobut-2-enoate + Methanethiol  (cytoplasm)
   Genes: KPNIH21_RS08900

28. L-methionine-S-oxide reductase, reversible (METSOXR1r), EC 1.8.4.13, 1.8.4.14
   L-Methionine Sulfoxide + Reduced thioredoxin <-> Water + L-methionine + Oxidized thioredoxin  (cytoplasm)
   Genes: KPNIH21_RS16985

29. 5-MethyltetrahydrofolateL-homocysteine S-methyltransferase (METSr), EC 2.1.1.13
   5-Methyltetrahydrofolate + L-homocysteine <-> proton + L-methionine + 5,6,7,8-Tetrahydrofolate  (cytoplasm)
   Genes: KPNIH21_RS16055

30. 5 methyltetrahydropteroyltriglutamate homocysteine S methyltransferase (MTHPTGHM), EC 2.1.1.14
   5 Methyltetrahydropteroyltri L glutamate + L-homocysteine -> L-methionine + Tetrahydropteroyltri L glutamate  (cytoplasm)
   Genes: WP_002909005.1 or KPNIH21_RS15680 or KPNIH21_RS08075

31. 3-Mercaptolactate:NAD+ Oxidoreductase (MCLOR), EC 1.1.1.27
   3-Mercaptolactate + Nicotinamide adenine dinucleotide <-> proton + 3-mercaptopyruvate + Nicotinamide adenine dinucleotide - reduced  (cytoplasm)
   Genes: WP_002904491.1 or KPNIH21_RS19290 or KPNIH21_RS15630 or KPNIH21_RS08370

32. 3-Mercaptopyruvate Sulfurtransferase (MCPST), EC 2.8.1.2
   hydrogen cyanide + 3-mercaptopyruvate -> proton + Pyruvate + thiocyanate  (cytoplasm)
   Genes: WP_002895580.1 or KPNIH21_RS27600

33. homoserine O-succinyltransferase (HSST), EC 2.3.1.46
   L-homoserine + Succinyl-CoA -> Coenzyme A + O-Succinyl-L-homoserine  (cytoplasm)
   Genes: WP_004146576.1 or KPNIH21_RS16030

34. RE3009C
   Phosphoadenosine phosphosulfate + Reduced thioredoxin -> 2 proton + adenosine 3,5-bismonophosphate(4-) + Sulfite + Oxidized thioredoxin  (cytoplasm)
   Genes: (unknown gene and KPNIH21_RS09450) or WP_004171270.1 or WP_002903710.1

35. Serine acetyltransferase (EC 2.3.1.30) (SERATi)
   Acetyl-CoA + L-serine -> O-Acetyl-L-serine + Coenzyme A  (cytoplasm)
   Genes: KPNIH21_RS08360

36. L-Serine Ammonia-Lyase Ec:4.3.1.17 (r0060)
   L-serine -> Ammonium + Pyruvate  (cytoplasm)
   Genes: (KPNIH21_RS09335 or KPNIH21_RS11335) and (KPNIH21_RS11335 or KPNIH21_RS09335)

Genes: WP_002909005.1, KPNIH21_RS08075, KPNIH21_RS15680, WP_004151492.1, KPNIH21_RS09255, WP_002893884.1, KPNIH21_RS12635, WP_002890202.1, KPNIH21_RS11005, WP_004151628.1, KPNIH21_RS19215, WP_002891871.1, KPNIH21_RS14585, KPNIH21_RS06455, WP_002882943.1, WP_004150915.1, WP_004149836.1, KPNIH21_RS06370, KPNIH21_RS14540, WP_004151996.1, WP_002883310.1, KPNIH21_RS06460, WP_004150913.1, KPNIH21_RS26855, WP_002894357.1, KPNIH21_RS26860, WP_004144601.1, KPNIH21_RS12675, WP_002895580.1, KPNIH21_RS27600, WP_004146576.1, KPNIH21_RS16030, WP_002904491.1, KPNIH21_RS19290, KPNIH21_RS15630, KPNIH21_RS08370, KPNIH21_RS08695, KPNIH21_RS04340, KPNIH21_RS08900, KPNIH21_RS16985, KPNIH21_RS16055, KPNIH21_RS09450, WP_004171270.1, WP_002903710.1, WP_002914351.1, KPNIH21_RS20875, KPNIH21_RS08360, WP_002907764.1, KPNIH21_RS24555, KPNIH21_RS26865, KPNIH21_RS09335, KPNIH21_RS11335